menaquinol-13 biosynthesis in an organism or community that the file does not name
Subsystem of BF (cumbof/muODE), a genome-scale metabolic model of an organism or community that the file does not name. It holds 3 reactions and 1 gene.

1. rxn04674, EC 2.1.1.163
   S-Adenosyl-L-methionine + Demethylphylloquinone → H+ + S-Adenosyl-homocysteine + Vitamin K1  (cytosol)
   Genes: CR626927_1_799

2. S-adenosylmethione:2-demthylmenaquinole methyltransferase (menaquinone 8), EC 2.1.1.163
   S-Adenosyl-L-methionine + 2-Demethylmenaquinol 8 → H+ + S-Adenosyl-homocysteine + Menaquinol 8  (cytosol)
   Genes: CR626927_1_799

3. RXN-9220, EC 2.1.1.163
   S-Adenosyl-L-methionine + 2-[(2E,6E,10E,14E,18E)-3,7,11,15,19,23-hexamethyltetracosa-2,6,10,14,18,22-hexaen-1-yl]naphthalene-1,4-diol → H+ + S-Adenosyl-homocysteine + Menaquinol6  (cytosol)
   Genes: CR626927_1_799